One subsystem of AGORA2 Enterococcus faecium VRE 110, a genome-scale metabolic model of Enterococcus faecium VRE 110, version 2.01: 101 reactions and 7 genes.

- 2-methylpropionyl-ACP,isobutyryl-ACP + H+ + Malonyl-[acyl-carrier protein] → 4-methyl-3-oxo-pentanoyl-ACP + acyl carrier protein + CO2 in the cytosol. 2-methylpropionyl-ACPmalonyl-[acyl-carrier-protein] C-acyltransferase (decarboxylating) (EC 2.3.1.41), encoded by SM7_RS08160 and SM7_RS08180.
- 4-methyl-3-oxo-pentanoyl-ACP + H+ + NADPH ⇌ 4-methyl-3-hydroxy-pentanoyl-ACP + NADP+ in the cytosol. 4-methyl-3-oxo-pentanoyl-ACPNADP+ oxidoreductase (EC 1.1.1.100), encoded by SM7_RS14015 or SM7_RS10105 or SM7_RS08175.
- 3-methylbutanoyl-ACP,isovaleryl-ACP + H+ + Malonyl-[acyl-carrier protein] → 5-methyl-3-oxo-hexanoyl-ACP + acyl carrier protein + CO2 in the cytosol. 3-methylbutanoyl-ACPmalonyl-[acyl-carrier-protein] C-acyltransferase (decarboxylating) (EC 2.3.1.41), encoded by SM7_RS08160 and SM7_RS08180.
- 5-methyl-3-oxo-hexanoyl-ACP + H+ + NADPH ⇌ 5-methyl-3-hydroxy-hexanoyl-ACP + NADP+ in the cytosol. 5-methyl-3-oxo-hexanoyl-ACPNADP+ oxidoreductase (EC 1.1.1.100), encoded by SM7_RS14015 or SM7_RS10105 or SM7_RS08175.
- 5-methyl-3-hydroxy-hexanoyl-ACP → 5-methyl-trans-hex-2-enoyl-ACP + H2O in the cytosol. 5-methyl-3-hydroxy-hexanoyl-ACP hydro-lyase (EC 4.2.1.59), no gene assigned.
- 5-methyl-trans-hex-2-enoyl-ACP + H+ + NADH → 5-methyl-hexanoyl-ACP + NAD+ in the cytosol. 5-methyl-trans-hex-2-enoyl-ACPNAD+ oxidoreductase (A-specific) (EC 1.3.1.9), encoded by SM7_RS16715.
- 5-methyl-hexanoyl-ACP + H+ + Malonyl-[acyl-carrier protein] → 7-methyl-3-oxo-octanoyl-ACP + acyl carrier protein + CO2 in the cytosol. 5-methyl-hexanoyl-ACPmalonyl-[acyl-carrier-protein] C-acyltransferase (decarboxylating) (EC 2.3.1.41), encoded by SM7_RS08180 and SM7_RS08160.
- 7-methyl-3-oxo-octanoyl-ACP + H+ + NADPH ⇌ 7-methyl-3-hydroxy-octanoyl-ACP + NADP+ in the cytosol. 7-methyl-3-oxo-octanoyl-ACPNADP+ oxidoreductase (EC 1.1.1.100), encoded by SM7_RS08175 or SM7_RS14015 or SM7_RS10105.
- 7-methyl-3-hydroxy-octanoyl-ACP → 7-methyl-trans-oct-2-enoyl-ACP + H2O in the cytosol. 7-methyl-3-hydroxy-octanoyl-ACP hydro-lyase (EC 4.2.1.59), no gene assigned.
- 7-methyl-trans-oct-2-enoyl-ACP + H+ + NADH → 7-methyl-octanoyl-ACP + NAD+ in the cytosol. 7-methyl-trans-oct-2-enoyl-ACPNAD+ oxidoreductase (A-specific) (EC 1.3.1.9), encoded by SM7_RS16715.
- 7-methyl-octanoyl-ACP + H+ + Malonyl-[acyl-carrier protein] → 9-methyl-3-oxo-decanoyl-ACP + acyl carrier protein + CO2 in the cytosol. 7-methyl-octanoyl-ACPmalonyl-[acyl-carrier-protein] C-acyltransferase (decarboxylating) (EC 2.3.1.41), encoded by SM7_RS08160 and SM7_RS08180.
- 9-methyl-3-oxo-decanoyl-ACP + H+ + NADPH ⇌ 9-methyl-3-hydroxy-decanoyl-ACP + NADP+ in the cytosol. 9-methyl-3-oxo-decanoyl-ACPNADP+ oxidoreductase (EC 1.1.1.100), encoded by SM7_RS08175 or SM7_RS10105 or SM7_RS14015.
- 9-methyl-3-hydroxy-decanoyl-ACP → 9-methyl-trans-dec-2-enoyl-ACP + H2O in the cytosol. 9-methyl-3-hydroxy-decanoyl-ACP hydro-lyase (EC 4.2.1.59), no gene assigned.
- 9-methyl-trans-dec-2-enoyl-ACP + H+ + NADH → 9-methyl-decanoyl-ACP + NAD+ in the cytosol. 9-methyl-trans-dec-2-enoyl-ACPNAD+ oxidoreductase (A-specific) (EC 1.3.1.9), encoded by SM7_RS16715.
- 9-methyl-decanoyl-ACP + H+ + Malonyl-[acyl-carrier protein] → 11-methyl-3-oxo-dodecanoyl-ACP + acyl carrier protein + CO2 in the cytosol. 9-methyl-decanoyl-ACPmalonyl-[acyl-carrier-protein] C-acyltransferase (decarboxylating) (EC 2.3.1.41), encoded by SM7_RS08180 and SM7_RS08160.
- 11-methyl-3-oxo-dodecanoyl-ACP + H+ + NADPH ⇌ 11-methyl-3-hydroxy-dodecanoyl-ACP + NADP+ in the cytosol. 11-methyl-3-oxo-dodecanoyl-ACPNADP+ oxidoreductase (EC 1.1.1.100), encoded by SM7_RS14015 or SM7_RS10105 or SM7_RS08175.
- 11-methyl-3-hydroxy-dodecanoyl-ACP → 11-methyl-trans-dodec-2-enoyl-ACP + H2O in the cytosol. 11-methyl-3-hydroxy-dodecanoyl-ACP hydro-lyase (EC 4.2.1.59), no gene assigned.
- 11-methyl-trans-dodec-2-enoyl-ACP + H+ + NADH → 11-methyl-dodecanoyl-ACP + NAD+ in the cytosol. 11-methyl-trans-dodec-2-enoyl-ACPNAD+ oxidoreductase (A-specific) (EC 1.3.1.9), encoded by SM7_RS16715.
- 11-methyl-dodecanoyl-ACP + H+ + Malonyl-[acyl-carrier protein] → 13-methyl-3-oxo-tetra-decanoyl-ACP + acyl carrier protein + CO2 in the cytosol. 11-methyl-dodecanoyl-ACPmalonyl-[acyl-carrier-protein] C-acyltransferase (decarboxylating) (EC 2.3.1.41), encoded by SM7_RS08160 and SM7_RS08180.
- 13-methyl-3-oxo-tetra-decanoyl-ACP + H+ + NADPH ⇌ 13-methyl-3-hydroxy-tetra-decanoyl-ACP + NADP+ in the cytosol. 13-methyl-3-oxo-tetra-decanoyl-ACPNADP+ oxidoreductase (EC 1.1.1.100), encoded by SM7_RS14015 or SM7_RS10105 or SM7_RS08175.
- 13-methyl-3-hydroxy-tetra-decanoyl-ACP → 13-methyl-trans-tetra-dec-2-enoyl-ACP + H2O in the cytosol. 13-methyl-3-hydroxy-tetra-decanoyl-ACP hydro-lyase (EC 4.2.1.59), no gene assigned.
- 13-methyl-trans-tetra-dec-2-enoyl-ACP + H+ + NADH → 13-methyl-tetra-decanoyl-ACP + NAD+ in the cytosol. 13-methyl-trans-tetra-dec-2-enoyl-ACPNAD+ oxidoreductase (A-specific) (EC 1.3.1.9), encoded by SM7_RS16715.
- 13-methyl-tetra-decanoyl-ACP + H+ + Malonyl-[acyl-carrier protein] → 15-methyl-3-oxo-hexa-decanoyl-ACP + acyl carrier protein + CO2 in the cytosol. 13-methyl-tetra-decanoyl-ACPmalonyl-[acyl-carrier-protein] C-acyltransferase (decarboxylating) (EC 2.3.1.41), encoded by SM7_RS08160 and SM7_RS08180.
- 15-methyl-3-oxo-hexa-decanoyl-ACP + H+ + NADPH ⇌ 15-methyl-3-hydroxy-hexa-decanoyl-ACP + NADP+ in the cytosol. 15-methyl-3-oxo-hexa-decanoyl-ACPNADP+ oxidoreductase (EC 1.1.1.100), encoded by SM7_RS08175 or SM7_RS14015 or SM7_RS10105.
- 15-methyl-3-hydroxy-hexa-decanoyl-ACP → 15-methyl-trans-hexa-dec-2-enoyl-ACP + H2O in the cytosol. 15-methyl-3-hydroxy-hexa-decanoyl-ACP hydro-lyase (EC 4.2.1.59), no gene assigned.
- 15-methyl-trans-hexa-dec-2-enoyl-ACP + H+ + NADH → 15-methyl-hexa-decanoyl-ACP + NAD+ in the cytosol. 15-methyl-trans-hexa-dec-2-enoyl-ACPNAD+ oxidoreductase (A-specific) (EC 1.3.1.9), encoded by SM7_RS16715.
- 2-methylbutanoyl-ACP,2-methylbutyryl-ACP + H+ + Malonyl-[acyl-carrier protein] → 4-methyl-3-oxo-hexanoyl-ACP + acyl carrier protein + CO2 in the cytosol. 4-methyl-3-oxo-hexanoyl-ACPmalonyl-[acyl-carrier-protein] C-acyltransferase (decarboxylating) (EC 2.3.1.41), encoded by SM7_RS08160 and SM7_RS08180.
- 4-methyl-3-oxo-hexanoyl-ACP + H+ + NADPH ⇌ 4-methyl-3-hydroxy-hexanoyl-ACP + NADP+ in the cytosol. 4-methyl-3-oxo-hexanoyl-ACPNADP+ oxidoreductase (EC 1.1.1.100), encoded by SM7_RS08175 or SM7_RS10105 or SM7_RS14015.
- 4-methyl-3-hydroxy-hexanoyl-ACP → 4-methyl-trans-hex-2-enoyl-ACP + H2O in the cytosol. 4-methyl-3-hydroxy-hexanoyl-ACP hydro-lyase (EC 4.2.1.59), no gene assigned.
- 4-methyl-trans-hex-2-enoyl-ACP + H+ + NADH → 4-methyl-hexanoyl-ACP + NAD+ in the cytosol. 4-methyl-trans-hex-2-enoyl-ACPNAD+ oxidoreductase (A-specific) (EC 1.3.1.9), encoded by SM7_RS16715.
- 4-methyl-hexanoyl-ACP + H+ + Malonyl-[acyl-carrier protein] → 6-methyl-3-oxo-octanoyl-ACP + acyl carrier protein + CO2 in the cytosol. 4-methyl-hexanoyl-ACPmalonyl-[acyl-carrier-protein] C-acyltransferase (decarboxylating) (EC 2.3.1.41), encoded by SM7_RS08180 and SM7_RS08160.
- 6-methyl-3-oxo-octanoyl-ACP + H+ + NADPH ⇌ 6-methyl-3-hydroxy-octanoyl-ACP + NADP+ in the cytosol. 6-methyl-3-oxo-octanoyl-ACPNADP+ oxidoreductase (EC 1.1.1.100), encoded by SM7_RS14015 or SM7_RS10105 or SM7_RS08175.
- 6-methyl-3-hydroxy-octanoyl-ACP → 6-methyl-trans-oct-2-enoyl-ACP + H2O in the cytosol. 6-methyl-3-hydroxy-octanoyl-ACP hydro-lyase (EC 4.2.1.59), no gene assigned.
- 6-methyl-trans-oct-2-enoyl-ACP + H+ + NADH → 6-methyl-octanoyl-ACP + NAD+ in the cytosol. 6-methyl-trans-oct-2-enoyl-ACPNAD+ oxidoreductase (A-specific) (EC 1.3.1.9), encoded by SM7_RS16715.
- 6-methyl-octanoyl-ACP + H+ + Malonyl-[acyl-carrier protein] → 8-methyl-3-oxo-decanoyl-ACP + acyl carrier protein + CO2 in the cytosol. 6-methyl-octanoyl-ACPmalonyl-[acyl-carrier-protein] C-acyltransferase (decarboxylating) (EC 2.3.1.41), encoded by SM7_RS08160 and SM7_RS08180.
- 8-methyl-3-oxo-decanoyl-ACP + H+ + NADPH ⇌ 8-methyl-3-hydroxy-decanoyl-ACP + NADP+ in the cytosol. 8-methyl-3-oxo-decanoyl-ACPNADP+ oxidoreductase (EC 1.1.1.100), encoded by SM7_RS08175 or SM7_RS10105 or SM7_RS14015.
- 8-methyl-3-hydroxy-decanoyl-ACP → 8-methyl-trans-dec-2-enoyl-ACP + H2O in the cytosol. 8-methyl-3-hydroxy-decanoyl-ACP hydro-lyase (EC 4.2.1.59), no gene assigned.
- 8-methyl-trans-dec-2-enoyl-ACP + H+ + NADH → 8-methyl-decanoyl-ACP + NAD+ in the cytosol. 8-methyl-trans-dec-2-enoyl-ACPNAD+ oxidoreductase (A-specific) (EC 1.3.1.9), encoded by SM7_RS16715.
- 8-methyl-decanoyl-ACP + H+ + Malonyl-[acyl-carrier protein] → 10-methyl-3-oxo-dodecanoyl-ACP + acyl carrier protein + CO2 in the cytosol. 8-methyl-decanoyl-ACPmalonyl-[acyl-carrier-protein] C-acyltransferase (decarboxylating) (EC 2.3.1.41), encoded by SM7_RS08180 and SM7_RS08160.
- 10-methyl-3-oxo-dodecanoyl-ACP + H+ + NADPH ⇌ 10-methyl-3-hydroxy-dodecanoyl-ACP + NADP+ in the cytosol. 10-methyl-3-oxo-dodecanoyl-ACPNADP+ oxidoreductase (EC 1.1.1.100), encoded by SM7_RS14015 or SM7_RS10105 or SM7_RS08175.
- 10-methyl-3-hydroxy-dodecanoyl-ACP → 10-methyl-trans-dodec-2-enoyl-ACP + H2O in the cytosol. 10-methyl-3-hydroxy-dodecanoyl-ACP hydro-lyase (EC 4.2.1.59), no gene assigned.
- 10-methyl-trans-dodec-2-enoyl-ACP + H+ + NADH → 10-methyl-dodecanoyl-ACP + NAD+ in the cytosol. 10-methyl-trans-dodec-2-enoyl-ACPNAD+ oxidoreductase (A-specific) (EC 1.3.1.9), encoded by SM7_RS16715.
- 10-methyl-dodecanoyl-ACP + H+ + Malonyl-[acyl-carrier protein] → 12-methyl-3-oxo-tetra-decanoyl-ACP + acyl carrier protein + CO2 in the cytosol. 10-methyl-dodecanoyl-ACPmalonyl-[acyl-carrier-protein] C-acyltransferase (decarboxylating) (EC 2.3.1.41), encoded by SM7_RS08160 and SM7_RS08180.
- 12-methyl-3-oxo-tetra-decanoyl-ACP + H+ + NADPH ⇌ 12-methyl-3-hydroxy-tetra-decanoyl-ACP + NADP+ in the cytosol. 12-methyl-3-oxo-tetra-decanoyl-ACPNADP+ oxidoreductase (EC 1.1.1.100), encoded by SM7_RS14015 or SM7_RS10105 or SM7_RS08175.
- 12-methyl-3-hydroxy-tetra-decanoyl-ACP → 12-methyl-trans-tetra-dec-2-enoyl-ACP + H2O in the cytosol. 12-methyl-3-hydroxy-tetra-decanoyl-ACP hydro-lyase (EC 4.2.1.59), no gene assigned.
- 12-methyl-trans-tetra-dec-2-enoyl-ACP + H+ + NADH → 12-methyl-tetra-decanoyl-ACP + NAD+ in the cytosol. 12-methyl-trans-tetra-dec-2-enoyl-ACPNAD+ oxidoreductase (A-specific) (EC 1.3.1.9), encoded by SM7_RS16715.
- 12-methyl-tetra-decanoyl-ACP + H+ + Malonyl-[acyl-carrier protein] → 14-methyl-3-oxo-hexa-decanoyl-ACP + acyl carrier protein + CO2 in the cytosol. 12-methyl-tetra-decanoyl-ACPmalonyl-[acyl-carrier-protein] C-acyltransferase (decarboxylating) (EC 2.3.1.41), encoded by SM7_RS08180 and SM7_RS08160.
- 14-methyl-3-oxo-hexa-decanoyl-ACP + H+ + NADPH ⇌ 14-methyl-3-hydroxy-hexa-decanoyl-ACP + NADP+ in the cytosol. 14-methyl-3-oxo-hexa-decanoyl-ACPNADP+ oxidoreductase (EC 1.1.1.100), encoded by SM7_RS14015 or SM7_RS10105 or SM7_RS08175.
- 14-methyl-3-hydroxy-hexa-decanoyl-ACP → 14-methyl-trans-hexa-dec-2-enoyl-ACP + H2O in the cytosol. 14-methyl-3-hydroxy-hexa-decanoyl-ACP hydro-lyase (EC 4.2.1.59), no gene assigned.
- 14-methyl-trans-hexa-dec-2-enoyl-ACP + H+ + NADH → 14-methyl-hexa-decanoyl-ACP + NAD+ in the cytosol. 14-methyl-trans-hexa-dec-2-enoyl-ACPNAD+ oxidoreductase (A-specific) (EC 1.3.1.9), encoded by SM7_RS16715.
- H+ + NADH + trans-Dec-2-enoyl-[acyl-carrier protein] → Decanoyl-ACP (n-C10:0ACP) + NAD+ in the cytosol. enoyl-[acyl-carrier-protein] reductase (NADH) (n-C10:0) (EC 1.3.1.9), encoded by SM7_RS16715.
- Decanoyl-ACP (n-C10:0ACP) + H+ + Malonyl-[acyl-carrier protein] → 3-Oxododecanoyl-[acyl-carrier protein] + acyl carrier protein + CO2 in the cytosol. 3-oxoacyl-[acyl-carrier-protein] synthase (n-C12:0) (EC 2.3.1.41), encoded by SM7_RS08160 and SM7_RS08180.
- 3-Oxododecanoyl-[acyl-carrier protein] + H+ + NADPH ⇌ (R)-3-Hydroxydodecanoyl-[acyl-carrier protein] + NADP+ in the cytosol. 3-oxoacyl-[acyl-carrier-protein] reductase (n-C12:0) (EC 1.1.1.100), encoded by SM7_RS10105 or SM7_RS14015 or SM7_RS08175.
- 10-methyl-trans-undec-2-enoyl-ACP + H+ + NADH → 10-methyl-undecanoyl-ACP + NAD+ in the cytosol. 10-methyl-trans-undec-2-enoyl-ACPNAD+ oxidoreductase (A-specific) (EC 1.3.1.9), encoded by SM7_RS16715.
- 10-methyl-undecanoyl-ACP + H+ + Malonyl-[acyl-carrier protein] → 12-methyl-3-oxo-tridecanoyl-ACP + acyl carrier protein + CO2 in the cytosol. 10-methyl-undecanoyl-ACPmalonyl-[acyl-carrier-protein] C-acyltransferase (decarboxylating) (EC 2.3.1.41), encoded by SM7_RS08180 and SM7_RS08160.
- 12-methyl-3-oxo-tridecanoyl-ACP + H+ + NADPH ⇌ 12-methyl-3-hydroxy-tridecanoyl-ACP + NADP+ in the cytosol. 12-methyl-3-oxo-tridecanoyl-ACPNADP+ oxidoreductase (EC 1.1.1.100), encoded by SM7_RS08175 or SM7_RS14015 or SM7_RS10105.
- H+ + NADH + trans-Dodec-2-enoyl-[acyl-carrier protein] → Dodecanoyl-ACP (n-C12:0ACP) + NAD+ in the cytosol. enoyl-[acyl-carrier-protein] reductase (NADH) (n-C12:0) (EC 1.3.1.9), encoded by SM7_RS16715.
- Dodecanoyl-ACP (n-C12:0ACP) + H+ + Malonyl-[acyl-carrier protein] → 3-Oxotetradecanoyl-[acyl-carrier protein] + acyl carrier protein + CO2 in the cytosol. 3-oxoacyl-[acyl-carrier-protein] synthase (n-C14:0) (EC 2.3.1.41), encoded by SM7_RS08180 and SM7_RS08160.
- 3-Oxotetradecanoyl-[acyl-carrier protein] + H+ + NADPH ⇌ (R)-3-Hydroxytetradecanoyl-[acyl-carrier protein] + NADP+ in the cytosol. 3-oxoacyl-[acyl-carrier-protein] reductase (n-C14:0) (EC 1.1.1.100), encoded by SM7_RS08175 or SM7_RS14015 or SM7_RS10105.
- 12-methyl-trans-tridec-2-enoyl-ACP + H+ + NADH → 12-methyl-tridecanoyl-ACP + NAD+ in the cytosol. 12-methyl-trans-tridec-2-enoyl-ACPNAD+ oxidoreductase (A-specific) (EC 1.3.1.9), encoded by SM7_RS16715.
- 12-methyl-tridecanoyl-ACP + H+ + Malonyl-[acyl-carrier protein] → 14-methyl-3-oxo-pentadecanoyl-ACP + acyl carrier protein + CO2 in the cytosol. 12-methyl-tridecanoyl-ACPmalonyl-[acyl-carrier-protein] C-acyltransferase (decarboxylating) (EC 2.3.1.41), encoded by SM7_RS08180 and SM7_RS08160.
- 14-methyl-3-oxo-pentadecanoyl-ACP + H+ + NADPH ⇌ 14-methyl-3-hydroxy-pentadecanoyl-ACP + NADP+ in the cytosol. 14-methyl-3-oxo-pentadecanoyl-ACPNADP+ oxidoreductase (EC 1.1.1.100), encoded by SM7_RS08175 or SM7_RS10105 or SM7_RS14015.
- H+ + NADH + trans-Tetradec-2-enoyl-[acyl-carrier protein] → Myristoyl-ACP (n-C14:0ACP) + NAD+ in the cytosol. enoyl-[acyl-carrier-protein] reductase (NADH) (n-C14:0) (EC 1.3.1.9), encoded by SM7_RS16715.
- H+ + Malonyl-[acyl-carrier protein] + Myristoyl-ACP (n-C14:0ACP) → 3-Oxohexadecanoyl-[acyl-carrier protein] + acyl carrier protein + CO2 in the cytosol. 3-oxoacyl-[acyl-carrier-protein] synthase (n-C16:0) (EC 2.3.1.41), encoded by SM7_RS08180 and SM7_RS08160.
- 3-Oxohexadecanoyl-[acyl-carrier protein] + H+ + NADPH ⇌ R-3-hydroxypalmitoyl-[acyl-carrier protein] + NADP+ in the cytosol. 3-oxoacyl-[acyl-carrier-protein] reductase (n-C16:0) (EC 1.1.1.100), encoded by SM7_RS10105 or SM7_RS14015 or SM7_RS08175.
- 14-methyl-trans-pentadec-2-enoyl-ACP + H+ + NADH → 14-methyl-pentadecanoyl-ACP + NAD+ in the cytosol. 14-methyl-trans-pentadec-2-enoyl-ACPNAD+ oxidoreductase (A-specific) (EC 1.3.1.9), encoded by SM7_RS16715.
- H+ + NADH + trans-Hexadec-2-enoyl-[acyl-carrier protein] → NAD+ + Palmitoyl-ACP (n-C16:0ACP) in the cytosol. enoyl-[acyl-carrier-protein] reductase (NADH) (n-C16:0) (EC 1.3.1.9), encoded by SM7_RS16715.
- H+ + Malonyl-[acyl-carrier protein] + Palmitoyl-ACP (n-C16:0ACP) → 3-Oxooctadecanoyl-[acyl-carrier protein] + acyl carrier protein + CO2 in the cytosol. 3-oxoacyl-[acyl-carrier-protein] synthase (n-C18:0) (EC 2.3.1.41), encoded by SM7_RS08160 and SM7_RS08180.
- 3-Oxooctadecanoyl-[acyl-carrier protein] + H+ + NADPH ⇌ (R)-3-Hydroxyoctadecanoyl-[acyl-carrier protein] + NADP+ in the cytosol. 3-oxoacyl-[acyl-carrier-protein] reductase (n-C18:0) (EC 1.1.1.100), encoded by SM7_RS14015 or SM7_RS10105 or SM7_RS08175.
- H+ + NADH + trans-octadec-2-enoyl-[acyl-carrier protein] → NAD+ + Octadecanoyl-ACP (n-C18:0ACP) in the cytosol. enoyl-[acyl-carrier-protein] reductase (NADH) (n-C18:0) (EC 1.3.1.9), encoded by SM7_RS16715.
- But-2-enoyl-[acyl-carrier protein] + H+ + NADH → Butyryl-ACP (n-C4:0ACP) + NAD+ in the cytosol. enoyl-[acyl-carrier-protein] reductase (NADH) (n-C4:0) (EC 1.3.1.9), encoded by SM7_RS16715.
- Butyryl-ACP (n-C4:0ACP) + H+ + Malonyl-[acyl-carrier protein] → 3-Oxohexanoyl-[acyl-carrier protein] + acyl carrier protein + CO2 in the cytosol. 3-oxoacyl-[acyl-carrier-protein] synthase (n-C6:0) (EC 2.3.1.41), encoded by SM7_RS08160 and SM7_RS08180.
- 3-Oxohexanoyl-[acyl-carrier protein] + H+ + NADPH ⇌ (R)-3-Hydroxyhexanoyl-[acyl-carrier protein] + NADP+ in the cytosol. 3-oxoacyl-[acyl-carrier-protein] reductase (n-C6:0) (EC 1.1.1.100), encoded by SM7_RS10105 or SM7_RS14015 or SM7_RS08175.
- 4-methyl-trans-pent-2-enoyl-ACP + H+ + NADH → 4-methyl-pentanoyl-ACP + NAD+ in the cytosol. 4-methyl-trans-pent-2-enoyl-ACPNAD+ oxidoreductase (A-specific) (EC 1.3.1.9), encoded by SM7_RS16715.
- 4-methyl-pentanoyl-ACP + H+ + Malonyl-[acyl-carrier protein] → 6-methyl-3-oxo-heptanoyl-ACP + acyl carrier protein + CO2 in the cytosol. 4-methyl-pentanoyl-ACPmalonyl-[acyl-carrier-protein] C-acyltransferase (decarboxylating) (EC 2.3.1.41), encoded by SM7_RS08160 and SM7_RS08180.
- 6-methyl-3-oxo-heptanoyl-ACP + H+ + NADPH ⇌ 6-methyl-3-hydroxy-heptanoyl-ACP + NADP+ in the cytosol. 6-methyl-3-oxo-heptanoyl-ACPNADP+ oxidoreductase (EC 1.1.1.100), encoded by SM7_RS14015 or SM7_RS10105 or SM7_RS08175.
- H+ + NADH + trans-Hex-2-enoyl-[acyl-carrier protein] → Hexanoyl-ACP (n-C6:0ACP) + NAD+ in the cytosol. enoyl-[acyl-carrier-protein] reductase (NADH) (n-C6:0) (EC 1.3.1.9), encoded by SM7_RS16715.
- H+ + Hexanoyl-ACP (n-C6:0ACP) + Malonyl-[acyl-carrier protein] → 3-Oxooctanoyl-[acyl-carrier protein] + acyl carrier protein + CO2 in the cytosol. 3-oxoacyl-[acyl-carrier-protein] synthase (n-C8:0) (EC 2.3.1.41), encoded by SM7_RS08160 and SM7_RS08180.
- 3-Oxooctanoyl-[acyl-carrier protein] + H+ + NADPH ⇌ (R)-3-Hydroxyoctanoyl-[acyl-carrier protein] + NADP+ in the cytosol. 3-oxoacyl-[acyl-carrier-protein] reductase (n-C8:0) (EC 1.1.1.100), encoded by SM7_RS14015 or SM7_RS10105 or SM7_RS08175.
- 6-methyl-trans-hept-2-enoyl-ACP + H+ + NADH → 6-methyl-heptanoyl-ACP + NAD+ in the cytosol. 6-methyl-trans-hept-2-enoyl-ACPNAD+ oxidoreductase (A-specific) (EC 1.3.1.9), encoded by SM7_RS16715.
- 6-methyl-heptanoyl-ACP + H+ + Malonyl-[acyl-carrier protein] → 8-methyl-3-oxo-nonanoyl-ACP + acyl carrier protein + CO2 in the cytosol. 6-methyl-heptanoyl-ACPmalonyl-[acyl-carrier-protein] C-acyltransferase (decarboxylating) (EC 2.3.1.41), encoded by SM7_RS08180 and SM7_RS08160.
- 8-methyl-3-oxo-nonanoyl-ACP + H+ + NADPH ⇌ 8-methyl-3-hydroxy-nonanoyl-ACP + NADP+ in the cytosol. 8-methyl-3-oxo-nonanoyl-ACPNADP+ oxidoreductase (EC 1.1.1.100), encoded by SM7_RS08175 or SM7_RS10105 or SM7_RS14015.
- H+ + NADH + trans-Oct-2-enoyl-[acyl-carrier protein] → NAD+ + Octanoyl-ACP (n-C8:0ACP) in the cytosol. enoyl-[acyl-carrier-protein] reductase (NADH) (n-C8:0) (EC 1.3.1.9), encoded by SM7_RS16715.
- H+ + Malonyl-[acyl-carrier protein] + Octanoyl-ACP (n-C8:0ACP) → 3-Oxodecanoyl-[acyl-carrier protein] + acyl carrier protein + CO2 in the cytosol. 3-oxoacyl-[acyl-carrier-protein] synthase (n-C10:0) (EC 2.3.1.41), encoded by SM7_RS08160 and SM7_RS08180.
- 3-Oxodecanoyl-[acyl-carrier protein] + H+ + NADPH ⇌ (R)-3-Hydroxydecanoyl-[acyl-carrier protein] + NADP+ in the cytosol. 3-oxoacyl-[acyl-carrier-protein] reductase (n-C10:0) (EC 1.1.1.100), encoded by SM7_RS08175 or SM7_RS10105 or SM7_RS14015.
- 8-methyl-trans-non-2-enoyl-ACP + H+ + NADH → 8-methyl-nonanoyl-ACP + NAD+ in the cytosol. 8-methyl-trans-non-2-enoyl-ACPNAD+ oxidoreductase (A-specific) (EC 1.3.1.9), encoded by SM7_RS16715.
- 8-methyl-nonanoyl-ACP + H+ + Malonyl-[acyl-carrier protein] → 10-methyl-3-oxo-undecanoyl-ACP + acyl carrier protein + CO2 in the cytosol. 8-methyl-nonanoyl-ACPmalonyl-[acyl-carrier-protein] C-acyltransferase (decarboxylating) (EC 2.3.1.41), encoded by SM7_RS08160 and SM7_RS08180.
- 10-methyl-3-oxo-undecanoyl-ACP + H+ + NADPH ⇌ 10-methyl-3-hydroxy-undecanoyl-ACP + NADP+ in the cytosol. 10-methyl-3-oxo-undecanoyl-ACPNADP+ oxidoreductase (EC 1.1.1.100), encoded by SM7_RS08175 or SM7_RS14015 or SM7_RS10105.
- ATP + CoA + tetradecanoate (n-C14:0) → AMP + Diphosphate + Tetradecanoyl-CoA (n-C14:0CoA) in the cytosol. Fatty-Acid- Coenzyme A Ligase (Tetradecanoate) (EC 6.2.1.3), encoded by SM7_RS16205.
- ATP + CoA + Hexadecanoate (n-C16:0) → AMP + Palmitoyl-CoA (n-C16:0CoA) + Diphosphate in the cytosol. C160 Fatty Acid Activation (EC 6.2.1.3), encoded by SM7_RS16205.
- ATP + CoA + Hexadecenoate (n-C16:1) ⇌ AMP + Hexadecenoyl-CoA (n-C16:1CoA) + Diphosphate in the cytosol. Fatty-Acid- Coenzyme A Ligase (Hexadecenoate), encoded by SM7_RS16205.
- ATP + CoA + octadecanoate (n-C18:0) → AMP + Diphosphate + Stearoyl-CoA (n-C18:0CoA) in the cytosol. C180 Fatty Acid Activation (EC 6.2.1.3), encoded by SM7_RS16205.
- ATP + CoA + octadecenoate (n-C18:1) → AMP + Octadecenoyl-CoA (n-C18:1CoA) + Diphosphate in the cytosol. C181 Fatty Acid Activation (EC 6.2.1.3), encoded by SM7_RS16205.
- ATP + CoA + Fatty acid (Anteiso-C15:0) ⇌ fa4coa,Anteiso-C15:0 CoA Anteisopentadecanoyl-CoA + AMP + Diphosphate in the cytosol. fatty-acid--CoA ligase (ANTEISO15) (EC 6.2.1.3), encoded by SM7_RS16205.
- ATP + CoA + Fatty acid (Anteiso-C17:0) ⇌ fa12coa,Anteiso-C17:0 CoA Anteisoheptadecanoyl-CoA + AMP + Diphosphate in the cytosol. fatty-acid--CoA ligase (ANTEISO17) (EC 6.2.1.3), encoded by SM7_RS16205.
- ATP + CoA + Fatty acid (Iso-C14:0) ⇌ AMP + fa1coa,Iso-C14:0 CoA Isotetradecanoyl-CoA + Diphosphate in the cytosol. fatty-acid--CoA ligase (ISO14) (EC 6.2.1.3), encoded by SM7_RS16205.
- ATP + CoA + Fatty acid (Iso-C15:0) ⇌ AMP + fa3coa,Iso-C15:0 CoA Isopentadecanoyl-CoA + Diphosphate in the cytosol. fatty-acid--CoA ligase (ISO15) (EC 6.2.1.3), encoded by SM7_RS16205.
- ATP + CoA + Fatty acid (iso-C16:0) ⇌ AMP + fa6coa,Iso-C16:0 CoA Isohexadecanoyl-CoA + Diphosphate in the cytosol. fatty-acid--CoA ligase (ISO16) (EC 6.2.1.3), encoded by SM7_RS16205.
- ATP + CoA + Fatty acid (Iso-C17:0) ⇌ AMP + fa11coa, Iso-C17:0 CoA Isoheptadecanoyl-CoA + Diphosphate in the cytosol. fatty-acid--CoA ligase (ISO17) (EC 6.2.1.3), encoded by SM7_RS16205.
- Acetyl-ACP + H+ + Malonyl-[acyl-carrier protein] → acyl carrier protein + Acetoacetyl-ACP + CO2 in the cytosol. beta-ketoacyl-ACP synthase (EC 2.3.1.41), encoded by SM7_RS08180 and SM7_RS08160.
- Acetoacetyl-ACP + H+ + NADPH ⇌ (3R)-3-Hydroxyacyl-[acyl-carrier protein] + NADP+ in the cytosol. 3-oxoacyl-[acyl-carrier-protein] reductase (n-C4:0) (EC 1.1.1.100), encoded by SM7_RS10105 or SM7_RS14015 or SM7_RS08175.

Subsystem: Fatty acid synthesis